One subsystem of AGORA2 Escherichia coli PA2, a genome-scale metabolic model of Escherichia coli PA2, version 2.01: 1129 reactions (part 5 of 5).

914. SKF 104557 Carbamyl Glucuronide diffusion extracellular to periplasm
   SKF 104557 Carbamyl Glucuronide [extracellular space] <=> SKF 104557 Carbamyl Glucuronide [periplasm]

915. Glucuronate transport in via proton symport SKF 104557 Carbamyl Glucuronide, periplasmatic
   H+ [periplasm] + SKF 104557 Carbamyl Glucuronide [periplasm] => H+ [cytosol] + SKF 104557 Carbamyl Glucuronide [cytosol]

916. beta-glucuronidase reaction product export SKF 104557  (N-Despropyl Ropinirole), periplasmatic
   SKF 104557 (N-Despropyl Ropinirole) [cytosol] => SKF 104557 (N-Despropyl Ropinirole) [periplasm]

917. SKF 104557  (N-Despropyl Ropinirole) diffusion extracellular to periplasm
   SKF 104557 (N-Despropyl Ropinirole) [extracellular space] <=> SKF 104557 (N-Despropyl Ropinirole) [periplasm]

918. SKF 96990 Glucuronide diffusion extracellular to periplasm
   SKF 96990 Glucuronide [extracellular space] <=> SKF 96990 Glucuronide [periplasm]

919. Glucuronate transport in via proton symport SKF 96990 Glucuronide, periplasmatic
   H+ [periplasm] + SKF 96990 Glucuronide [periplasm] => H+ [cytosol] + SKF 96990 Glucuronide [cytosol]

920. beta-glucuronidase reaction product export SKF 96990, periplasmatic
   SKF 96990 [cytosol] => SKF 96990 [periplasm]

921. SKF 96990 diffusion extracellular to periplasm
   SKF 96990 [extracellular space] <=> SKF 96990 [periplasm]

922. SKF 89124 Glucuronide diffusion extracellular to periplasm
   SKF 89124 Glucuronide [extracellular space] <=> SKF 89124 Glucuronide [periplasm]

923. Glucuronate transport in via proton symport SKF 89124 Glucuronide, periplasmatic
   H+ [periplasm] + SKF 89124 Glucuronide [periplasm] => H+ [cytosol] + SKF 89124 Glucuronide [cytosol]

924. beta-glucuronidase reaction product export Hydroxy Ropinirole, periplasmatic
   Hydroxy Ropinirole [cytosol] => Hydroxy Ropinirole [periplasm]

925. Hydroxy Ropinirole diffusion extracellular to periplasm
   Hydroxy Ropinirole [extracellular space] <=> Hydroxy Ropinirole [periplasm]

926. rosuvastatin-glucuronide diffusion extracellular to periplasm
   rosuvastatin-glucuronide [extracellular space] <=> rosuvastatin-glucuronide [periplasm]

927. Glucuronate transport in via proton symport rosuvastatin-glucuronide, periplasmatic
   H+ [periplasm] + rosuvastatin-glucuronide [periplasm] => H+ [cytosol] + rosuvastatin-glucuronide [cytosol]

928. beta-glucuronidase reaction product export rosuvastatin, periplasmatic
   rosuvastatin [cytosol] => rosuvastatin [periplasm]

929. rosuvastatin diffusion extracellular to periplasm
   rosuvastatin [extracellular space] <=> rosuvastatin [periplasm]

930. R-6-Hydroxywarfarin Glucuronate diffusion extracellular to periplasm
   R-6-Hydroxywarfarin Glucuronate [extracellular space] <=> R-6-Hydroxywarfarin Glucuronate [periplasm]

931. Glucuronate transport in via proton symport R-6-Hydroxywarfarin Glucuronate, periplasmatic
   R-6-Hydroxywarfarin Glucuronate [periplasm] + H+ [periplasm] => R-6-Hydroxywarfarin Glucuronate [cytosol] + H+ [cytosol]

932. beta-glucuronidase reaction product export R-6-Hydroxywarfarin, periplasmatic
   R-6-Hydroxywarfarin [cytosol] => R-6-Hydroxywarfarin [periplasm]

933. R-6-Hydroxywarfarin diffusion extracellular to periplasm
   R-6-Hydroxywarfarin [extracellular space] <=> R-6-Hydroxywarfarin [periplasm]

934. R-7-Hydroxy Warfarin Glucuronate diffusion extracellular to periplasm
   R-7-Hydroxy Warfarin Glucuronate [extracellular space] <=> R-7-Hydroxy Warfarin Glucuronate [periplasm]

935. Glucuronate transport in via proton symport R-7-Hydroxy Warfarin Glucuronate, periplasmatic
   R-7-Hydroxy Warfarin Glucuronate [periplasm] + H+ [periplasm] => R-7-Hydroxy Warfarin Glucuronate [cytosol] + H+ [cytosol]

936. beta-glucuronidase reaction product export R-7-Hydroxywarfarin, periplasmatic
   R-7-Hydroxywarfarin [cytosol] => R-7-Hydroxywarfarin [periplasm]

937. R-7-Hydroxywarfarin diffusion extracellular to periplasm
   R-7-Hydroxywarfarin [extracellular space] <=> R-7-Hydroxywarfarin [periplasm]

938. R-8-Hydroxywarfarin Glucuronate diffusion extracellular to periplasm
   R-8-Hydroxywarfarin Glucuronate [extracellular space] <=> R-8-Hydroxywarfarin Glucuronate [periplasm]

939. Glucuronate transport in via proton symport R-8-Hydroxywarfarin Glucuronate, periplasmatic
   R-8-Hydroxywarfarin Glucuronate [periplasm] + H+ [periplasm] => R-8-Hydroxywarfarin Glucuronate [cytosol] + H+ [cytosol]

940. beta-glucuronidase reaction product export R-8-Hydroxywarfarin, periplasmatic
   R-8-Hydroxywarfarin [cytosol] => R-8-Hydroxywarfarin [periplasm]

941. R-8-Hydroxywarfarin diffusion extracellular to periplasm
   R-8-Hydroxywarfarin [extracellular space] <=> R-8-Hydroxywarfarin [periplasm]

942. Salicin diffusion extracellular to periplasm
   Salicin [extracellular space] <=> Salicin [periplasm]

943. salicin transport via PEP:Pyr PTS, periplasmatic
   Phosphoenolpyruvate [cytosol] + Salicin [periplasm] => Pyruvate [cytosol] + Salicin 6-phosphate [cytosol]

944. D-glucitol diffusion extracellular to periplasm
   D-glucitol [extracellular space] <=> D-glucitol [periplasm]

945. D sorbitol transport via PEPPyr PTS, periplasmatic
   Phosphoenolpyruvate [cytosol] + D-glucitol [periplasm] => Pyruvate [cytosol] + D-Sorbitol 6-phosphate [cytosol]

946. beta-glucuronidase reaction product export Sb-611855 (Intermediate Of M3), periplasmatic
   Sb-611855 (Intermediate Of M3) [cytosol] => Sb-611855 (Intermediate Of M3) [periplasm]

947. Sb-611855 (Intermediate Of M3) diffusion extracellular to periplasm
   Sb-611855 (Intermediate Of M3) [extracellular space] <=> Sb-611855 (Intermediate Of M3) [periplasm]

948. beta-glucuronidase reaction product export Sb_Y (Intermediate Of M4), periplasmatic
   Sb_Y (Intermediate Of M4) [cytosol] => Sb_Y (Intermediate Of M4) [periplasm]

949. Sb_Y (Intermediate Of M4) diffusion extracellular to periplasm
   Sb_Y (Intermediate Of M4) [extracellular space] <=> Sb_Y (Intermediate Of M4) [periplasm]

950. SCH 488128 diffusion extracellular to periplasm
   SCH 488128 [extracellular space] <=> SCH 488128 [periplasm]

951. Glucuronate transport in via proton symport SCH 488128, periplasmatic
   H+ [periplasm] + SCH 488128 [periplasm] => H+ [cytosol] + SCH 488128 [cytosol]

952. SCH 57871 Glucuronide diffusion extracellular to periplasm
   SCH 57871 Glucuronide [extracellular space] <=> SCH 57871 Glucuronide [periplasm]

953. Glucuronate transport in via proton symport SCH 57871 Glucuronide, periplasmatic
   H+ [periplasm] + SCH 57871 Glucuronide [periplasm] => H+ [cytosol] + SCH 57871 Glucuronide [cytosol]

954. beta-glucuronidase reaction product export SCH 57871, periplasmatic
   SCH 57871 [cytosol] => SCH 57871 [periplasm]

955. SCH 57871 diffusion extracellular to periplasm
   SCH 57871 [extracellular space] <=> SCH 57871 [periplasm]

956. selenite diffusion extracellular to periplasm
   selenite [extracellular space] <=> selenite [periplasm]

957. selenate diffusion extracellular to periplasm
   selenate [extracellular space] <=> selenate [periplasm]

958. D-serine diffusion extracellular to periplasm
   D-serine [extracellular space] <=> D-serine [periplasm]

959. d_Serine transport via proton symport, periplasmatic
   H+ [periplasm] + D-serine [periplasm] <=> H+ [cytosol] + D-serine [cytosol]

960. L-serine diffusion extracellular to periplasm
   L-serine [extracellular space] <=> L-serine [periplasm]

961. Major Facilitator (Mfs) Tcdb:2.A.18.8.1, periplasmatic
   H+ [periplasm] + L-serine [periplasm] => H+ [cytosol] + L-serine [cytosol]

962. Major Facilitator (Mfs) Tcdb:2.A.1.44.1, periplasmatic
   L-serine [periplasm] <=> L-serine [cytosol]

963. Nw 1689 Acyl Glucuronide diffusion extracellular to periplasm
   Nw 1689 Acyl Glucuronide [extracellular space] <=> Nw 1689 Acyl Glucuronide [periplasm]

964. Glucuronate transport in via proton symport Nw 1689 Acyl Glucuronide, periplasmatic
   H+ [periplasm] + Nw 1689 Acyl Glucuronide [periplasm] => H+ [cytosol] + Nw 1689 Acyl Glucuronide [cytosol]

965. beta-glucuronidase reaction product export Nw 1689 (N-Dealkylated Safinamide), periplasmatic
   Nw 1689 (N-Dealkylated Safinamide) [cytosol] => Nw 1689 (N-Dealkylated Safinamide) [periplasm]

966. Nw 1689 (N-Dealkylated Safinamide) diffusion extracellular to periplasm
   Nw 1689 (N-Dealkylated Safinamide) [extracellular space] <=> Nw 1689 (N-Dealkylated Safinamide) [periplasm]

967. Sulfathiazole Glucuronide diffusion extracellular to periplasm
   Sulfathiazole Glucuronide [extracellular space] <=> Sulfathiazole Glucuronide [periplasm]

968. Glucuronate transport in via proton symport Sulfathiazole Glucuronide, periplasmatic
   H+ [periplasm] + Sulfathiazole Glucuronide [periplasm] => H+ [cytosol] + Sulfathiazole Glucuronide [cytosol]

969. beta-glucuronidase reaction product export Sulfathiazole, periplasmatic
   Sulfathiazole [cytosol] => Sulfathiazole [periplasm]

970. Sulfathiazole diffusion extracellular to periplasm
   Sulfathiazole [extracellular space] <=> Sulfathiazole [periplasm]

971. Siroheme diffusion extracellular to periplasm
   Siroheme [extracellular space] <=> Siroheme [periplasm]

972. Siroheme transport via ABC system, periplasmatic
   ATP [cytosol] + H2O [cytosol] + Siroheme [periplasm] => ADP [cytosol] + H+ [cytosol] + phosphate [cytosol] + Siroheme [cytosol]

973. simvastatin-acyl-glucuronide diffusion extracellular to periplasm
   simvastatin-acyl-glucuronide [extracellular space] <=> simvastatin-acyl-glucuronide [periplasm]

974. Glucuronate transport in via proton symport simvastatin-acyl-glucuronide, periplasmatic
   H+ [periplasm] + simvastatin-acyl-glucuronide [periplasm] => H+ [cytosol] + simvastatin-acyl-glucuronide [cytosol]

975. 2-Sulfamoylacetylphenol Glucuronide diffusion extracellular to periplasm
   2-Sulfamoylacetylphenol Glucuronide [extracellular space] <=> 2-Sulfamoylacetylphenol Glucuronide [periplasm]

976. Glucuronate transport in via proton symport 2-Sulfamoylacetylphenol Glucuronide, periplasmatic
   H+ [periplasm] + 2-Sulfamoylacetylphenol Glucuronide [periplasm] => H+ [cytosol] + 2-Sulfamoylacetylphenol Glucuronide [cytosol]

977. beta-glucuronidase reaction product export 2-Sulfamoylacetylphenol, periplasmatic
   2-Sulfamoylacetylphenol [cytosol] => 2-Sulfamoylacetylphenol [periplasm]

978. 2-Sulfamoylacetylphenol diffusion extracellular to periplasm
   2-Sulfamoylacetylphenol [extracellular space] <=> 2-Sulfamoylacetylphenol [periplasm]

979. beta-glucuronidase reaction product export simvastatin dihydroxy acid form, periplasmatic
   simvastatin dihydroxy acid form [cytosol] => simvastatin dihydroxy acid form [periplasm]

980. simvastatin dihydroxy acid form diffusion extracellular to periplasm
   simvastatin dihydroxy acid form [extracellular space] <=> simvastatin dihydroxy acid form [periplasm]

981. SN38 glucuronide diffusion extracellular to periplasm
   SN38 glucuronide [extracellular space] <=> SN38 glucuronide [periplasm]

982. Glucuronate transport in via proton symport SN38 glucuronide, periplasmatic
   H+ [periplasm] + SN38 glucuronide [periplasm] => H+ [cytosol] + SN38 glucuronide [cytosol]

983. beta-glucuronidase reaction product export SN-38 (active metabolite of irinotecan), periplasmatic
   SN-38 [cytosol] => SN-38 [periplasm]

984. SN-38 diffusion extracellular to periplasm
   SN-38 [extracellular space] <=> SN-38 [periplasm]

985. sulfate diffusion extracellular to periplasm
   sulfate [extracellular space] <=> sulfate [periplasm]

986. sulfate transport in via proton symport, periplasmatic
   H+ [periplasm] + sulfate [periplasm] <=> H+ [cytosol] + sulfate [cytosol]

987. sulfate transport via ABC system, periplasmatic, EC 3.6.3.25
   ATP [cytosol] + H2O [cytosol] + sulfate [periplasm] => ADP [cytosol] + H+ [cytosol] + phosphate [cytosol] + sulfate [cytosol]

988. Spermidine diffusion extracellular to periplasm
   Spermidine [extracellular space] <=> Spermidine [periplasm]

989. spermidine transport via ABC system, periplasmatic, EC 3.6.3.31
   ATP [cytosol] + H2O [cytosol] + Spermidine [periplasm] => ADP [cytosol] + H+ [cytosol] + phosphate [cytosol] + Spermidine [cytosol]

990. Sulfinpyrazone Glucuronide diffusion extracellular to periplasm
   Sulfinpyrazone Glucuronide [extracellular space] <=> Sulfinpyrazone Glucuronide [periplasm]

991. Glucuronate transport in via proton symport Sulfinpyrazone Glucuronide, periplasmatic
   H+ [periplasm] + Sulfinpyrazone Glucuronide [periplasm] => H+ [cytosol] + Sulfinpyrazone Glucuronide [cytosol]

992. Sulfinpyrazone Sulfone Glucuronide diffusion extracellular to periplasm
   Sulfinpyrazone Sulfone Glucuronide [extracellular space] <=> Sulfinpyrazone Sulfone Glucuronide [periplasm]

993. Glucuronate transport in via proton symport Sulfinpyrazone Sulfone Glucuronide, periplasmatic
   H+ [periplasm] + Sulfinpyrazone Sulfone Glucuronide [periplasm] => H+ [cytosol] + Sulfinpyrazone Sulfone Glucuronide [cytosol]

994. beta-glucuronidase reaction product export Sulfinpyrazone Sulfone, periplasmatic
   Sulfinpyrazone Sulfone [cytosol] => Sulfinpyrazone Sulfone [periplasm]

995. Sulfinpyrazone Sulfone diffusion extracellular to periplasm
   Sulfinpyrazone Sulfone [extracellular space] <=> Sulfinpyrazone Sulfone [periplasm]

996. beta-glucuronidase reaction product export Sulfinpyrazone, periplasmatic
   Sulfinpyrazone [cytosol] => Sulfinpyrazone [periplasm]

997. Sulfinpyrazone diffusion extracellular to periplasm
   Sulfinpyrazone [extracellular space] <=> Sulfinpyrazone [periplasm]

998. Sitagliptin M3 (Ether Glucuronide Conjugate Of A Hydroxylated Derivative) diffusion extracellular to periplasm
   Sitagliptin M3 (Ether Glucuronide Conjugate Of A Hydroxylated Derivative) [extracellular space] <=> Sitagliptin M3 (Ether Glucuronide Conjugate Of A Hydroxylated Derivative) [periplasm]

999. Glucuronate transport in via proton symport Sitagliptin M3 (Ether Glucuronide Conjugate Of A Hydroxylated Derivative), periplasm... <Preview truncated at 128 characters>
   H+ [periplasm] + Sitagliptin M3 (Ether Glucuronide Conjugate Of A Hydroxylated Derivative) [periplasm] => H+ [cytosol] + Sitagliptin M3 (Ether Glucuronide Conjugate Of A Hydroxylated Derivative) [cytosol]

1000. Sitagliptin M4 (N-Carbomyl Glucuronide Conjugate) diffusion extracellular to periplasm
   Sitagliptin M4 (N-Carbomyl Glucuronide Conjugate) [extracellular space] <=> Sitagliptin M4 (N-Carbomyl Glucuronide Conjugate) [periplasm]

1001. Glucuronate transport in via proton symport Sitagliptin M4 (N-Carbomyl Glucuronide Conjugate), periplasmatic
   H+ [periplasm] + Sitagliptin M4 (N-Carbomyl Glucuronide Conjugate) [periplasm] => H+ [cytosol] + Sitagliptin M4 (N-Carbomyl Glucuronide Conjugate) [cytosol]

1002. beta-glucuronidase reaction product export Sitagliptin, periplasmatic
   Sitagliptin [cytosol] => Sitagliptin [periplasm]

1003. Sitagliptin diffusion extracellular to periplasm
   Sitagliptin [extracellular space] <=> Sitagliptin [periplasm]

1004. Sucrose diffusion extracellular to periplasm
   Sucrose [extracellular space] <=> Sucrose [periplasm]

1005. sucrose transport via PEP:Pyr PTS, periplasmatic
   Phosphoenolpyruvate [cytosol] + Sucrose [periplasm] => Pyruvate [cytosol] + Sucrose 6-phosphate [cytosol]

1006. sulfoacetate diffusion extracellular to periplasm
   sulfoacetate [extracellular space] <=> sulfoacetate [periplasm]

1007. sulfoacetate transport via ABC system, periplasmatic
   ATP [cytosol] + H2O [cytosol] + sulfoacetate [periplasm] => ADP [cytosol] + H+ [cytosol] + phosphate [cytosol] + sulfoacetate [cytosol]

1008. S-4-Hydroxywarfarin Glucuronate diffusion extracellular to periplasm
   S-4-Hydroxywarfarin Glucuronate [extracellular space] <=> S-4-Hydroxywarfarin Glucuronate [periplasm]

1009. Glucuronate transport in via proton symport S-4-Hydroxywarfarin Glucuronate, periplasmatic
   S-4-Hydroxywarfarin Glucuronate [periplasm] + H+ [periplasm] => S-4-Hydroxywarfarin Glucuronate [cytosol] + H+ [cytosol]

1010. beta-glucuronidase reaction product export S-4-Hydroxywarfarin, periplasmatic
   S-4-Hydroxywarfarin [cytosol] => S-4-Hydroxywarfarin [periplasm]

1011. S-4-Hydroxywarfarin diffusion extracellular to periplasm
   S-4-Hydroxywarfarin [extracellular space] <=> S-4-Hydroxywarfarin [periplasm]

1012. S-6-Hydroxywarfarin Glucuronate diffusion extracellular to periplasm
   S-6-Hydroxywarfarin Glucuronate [extracellular space] <=> S-6-Hydroxywarfarin Glucuronate [periplasm]

1013. Glucuronate transport in via proton symport S-6-Hydroxywarfarin Glucuronate, periplasmatic
   S-6-Hydroxywarfarin Glucuronate [periplasm] + H+ [periplasm] => S-6-Hydroxywarfarin Glucuronate [cytosol] + H+ [cytosol]

1014. beta-glucuronidase reaction product export S-6-Hydroxywarfarin, periplasmatic
   S-6-Hydroxywarfarin [cytosol] => S-6-Hydroxywarfarin [periplasm]

1015. S-6-Hydroxywarfarin diffusion extracellular to periplasm
   S-6-Hydroxywarfarin [extracellular space] <=> S-6-Hydroxywarfarin [periplasm]

1016. D-Tagaturonate diffusion extracellular to periplasm
   D-Tagaturonate [extracellular space] <=> D-Tagaturonate [periplasm]

1017. D-Tagaturonate transport via ABC system, periplasmatic
   ATP [cytosol] + H2O [cytosol] + D-Tagaturonate [periplasm] => ADP [cytosol] + H+ [cytosol] + phosphate [cytosol] + D-Tagaturonate [cytosol]

1018. N-(2-Methyl-3-Chlorophenyl)-Anthranilic Acid diffusion extracellular to periplasm
   N-(2-Methyl-3-Chlorophenyl)-Anthranilic Acid [extracellular space] <=> N-(2-Methyl-3-Chlorophenyl)-Anthranilic Acid [periplasm]

1019. Glucuronate transport in via proton symport N-(2-Methyl-3-Chlorophenyl)-Anthranilic Acid, periplasmatic
   H+ [periplasm] + N-(2-Methyl-3-Chlorophenyl)-Anthranilic Acid [periplasm] => H+ [cytosol] + N-(2-Methyl-3-Chlorophenyl)-Anthranilic Acid [cytosol]

1020. Taurine diffusion extracellular to periplasm
   Taurine [extracellular space] <=> Taurine [periplasm]

1021. taurine transport via ABC system, periplasmatic, EC 3.6.3.36
   ATP [cytosol] + H2O [cytosol] + Taurine [periplasm] => ADP [cytosol] + H+ [cytosol] + phosphate [cytosol] + Taurine [cytosol]

1022. Troglitazone Glucuronide diffusion extracellular to periplasm
   Troglitazone Glucuronide [extracellular space] <=> Troglitazone Glucuronide [periplasm]

1023. Glucuronate transport in via proton symport Troglitazone Glucuronide, periplasmatic
   H+ [periplasm] + Troglitazone Glucuronide [periplasm] => H+ [cytosol] + Troglitazone Glucuronide [cytosol]

1024. beta-glucuronidase reaction product export Troglitazone, periplasmatic
   Troglitazone [cytosol] => Troglitazone [periplasm]

1025. Troglitazone diffusion extracellular to periplasm
   Troglitazone [extracellular space] <=> Troglitazone [periplasm]

1026. Tetrahydrofolate secretion, periplasmatic
   5,6,7,8-Tetrahydrofolate [cytosol] => 5,6,7,8-Tetrahydrofolate [periplasm]

1027. 5,6,7,8-Tetrahydrofolate diffusion extracellular to periplasm
   5,6,7,8-Tetrahydrofolate [extracellular space] <=> 5,6,7,8-Tetrahydrofolate [periplasm]

1028. Thiamin diffusion extracellular to periplasm
   Thiamin [extracellular space] <=> Thiamin [periplasm]

1029. thiamine transport via ABC system, periplasmatic
   ATP [cytosol] + H2O [cytosol] + Thiamin [periplasm] => ADP [cytosol] + H+ [cytosol] + phosphate [cytosol] + Thiamin [cytosol]

1030. Thiamine export via diffusion, periplasmatic
   Thiamin [cytosol] => Thiamin [periplasm]

1031. L-threonine diffusion extracellular to periplasm
   L-threonine [extracellular space] <=> L-threonine [periplasm]

1032. L-threonine reversible transport via proton symport, periplasmatic
   H+ [periplasm] + L-threonine [periplasm] <=> H+ [cytosol] + L-threonine [cytosol]

1033. beta-glucuronidase reaction product export thiomethyl-sulphoxide-conjugate-acetaminophen, periplasmatic
   thiomethyl-sulphoxide-conjugate-acetaminophen [cytosol] => thiomethyl-sulphoxide-conjugate-acetaminophen [periplasm]

1034. thiomethyl-sulphoxide-conjugate-acetaminophen diffusion extracellular to periplasm
   thiomethyl-sulphoxide-conjugate-acetaminophen [extracellular space] <=> thiomethyl-sulphoxide-conjugate-acetaminophen [periplasm]

1035. Thymidine diffusion extracellular to periplasm
   Thymidine [extracellular space] <=> Thymidine [periplasm]

1036. Thymidine Transport in via Proton Symport Reversible, periplasmatic
   H+ [periplasm] + Thymidine [periplasm] <=> H+ [cytosol] + Thymidine [cytosol]

1037. Thymidine Transport in via Sodium Symport, periplasmatic
   Sodium [periplasm] + Thymidine [periplasm] => Sodium [cytosol] + Thymidine [cytosol]

1038. beta-glucuronidase reaction product export Tolfenamic Acid 1A, periplasmatic
   Tolfenamic Acid 1A [cytosol] => Tolfenamic Acid 1A [periplasm]

1039. Tolfenamic Acid 1A diffusion extracellular to periplasm
   Tolfenamic Acid 1A [extracellular space] <=> Tolfenamic Acid 1A [periplasm]

1040. beta-glucuronidase reaction product export Tolfenamic Acid 1B, periplasmatic
   Tolfenamic Acid 1B [cytosol] => Tolfenamic Acid 1B [periplasm]

1041. Tolfenamic Acid 1B diffusion extracellular to periplasm
   Tolfenamic Acid 1B [extracellular space] <=> Tolfenamic Acid 1B [periplasm]

1042. beta-glucuronidase reaction product export Tolfenamic Acid 1X, periplasmatic
   Tolfenamic Acid 1X [cytosol] => Tolfenamic Acid 1X [periplasm]

1043. Tolfenamic Acid 1X diffusion extracellular to periplasm
   Tolfenamic Acid 1X [extracellular space] <=> Tolfenamic Acid 1X [periplasm]

1044. beta-glucuronidase reaction product export Tolfenamic Acid 2A, periplasmatic
   Tolfenamic Acid 2A [cytosol] => Tolfenamic Acid 2A [periplasm]

1045. Tolfenamic Acid 2A diffusion extracellular to periplasm
   Tolfenamic Acid 2A [extracellular space] <=> Tolfenamic Acid 2A [periplasm]

1046. beta-glucuronidase reaction product export Tolfenamic Acid 2, periplasmatic
   Tolfenamic Acid 2 [cytosol] => Tolfenamic Acid 2 [periplasm]

1047. Tolfenamic Acid 2 diffusion extracellular to periplasm
   Tolfenamic Acid 2 [extracellular space] <=> Tolfenamic Acid 2 [periplasm]

1048. beta-glucuronidase reaction product export Tolfenamic Acid 3, periplasmatic
   Tolfenamic Acid 3 [cytosol] => Tolfenamic Acid 3 [periplasm]

1049. Tolfenamic Acid 3 diffusion extracellular to periplasm
   Tolfenamic Acid 3 [extracellular space] <=> Tolfenamic Acid 3 [periplasm]

1050. beta-glucuronidase reaction product export Tolfenamic Acid 4, periplasmatic
   Tolfenamic Acid 4 [cytosol] => Tolfenamic Acid 4 [periplasm]

1051. Tolfenamic Acid 4 diffusion extracellular to periplasm
   Tolfenamic Acid 4 [extracellular space] <=> Tolfenamic Acid 4 [periplasm]

1052. N-(2-Hydroxymethyl-3-Chlorophenyl)-Anthranilic Acid  diffusion extracellular to periplasm
   N-(2-Hydroxymethyl-3-Chlorophenyl)-Anthranilic Acid [extracellular space] <=> N-(2-Hydroxymethyl-3-Chlorophenyl)-Anthranilic Acid [periplasm]

1053. Glucuronate transport in via proton symport N-(2-Hydroxymethyl-3-Chlorophenyl)-Anthranilic Acid, periplasmatic
   H+ [periplasm] + N-(2-Hydroxymethyl-3-Chlorophenyl)-Anthranilic Acid [periplasm] => H+ [cytosol] + N-(2-Hydroxymethyl-3-Chlorophenyl)-Anthranilic Acid [cytosol]

1054. N-(2-Hydroxymethyl-3-Chloro-4-Hydroxyphenyl)-Anthranilic Acid  diffusion extracellular to periplasm
   N-(2-Hydroxymethyl-3-Chloro-4-Hydroxyphenyl)-Anthranilic Acid [extracellular space] <=> N-(2-Hydroxymethyl-3-Chloro-4-Hydroxyphenyl)-Anthranilic Acid [periplasm]

1055. Glucuronate transport in via proton symport N-(2-Hydroxymethyl-3-Chloro-4-Hydroxyphenyl)-Anthranilic Acid, periplasmatic
   H+ [periplasm] + N-(2-Hydroxymethyl-3-Chloro-4-Hydroxyphenyl)-Anthranilic Acid [periplasm] => H+ [cytosol] + N-(2-Hydroxymethyl-3-Chloro-4-Hydroxyphenyl)-Anthranilic Acid [cytosol]

1056. N-(2-Formyl-3-Chlorophenyl) Anthranilic Acid  diffusion extracellular to periplasm
   N-(2-Formyl-3-Chlorophenyl) Anthranilic Acid [extracellular space] <=> N-(2-Formyl-3-Chlorophenyl) Anthranilic Acid [periplasm]

1057. Glucuronate transport in via proton symport N-(2-Formyl-3-Chlorophenyl) Anthranilic Acid, periplasmatic
   H+ [periplasm] + N-(2-Formyl-3-Chlorophenyl) Anthranilic Acid [periplasm] => H+ [cytosol] + N-(2-Formyl-3-Chlorophenyl) Anthranilic Acid [cytosol]

1058. Tolfenamic Acid M4A diffusion extracellular to periplasm
   Tolfenamic Acid M4A [extracellular space] <=> Tolfenamic Acid M4A [periplasm]

1059. Glucuronate transport in via proton symport Tolfenamic Acid M4A, periplasmatic
   H+ [periplasm] + Tolfenamic Acid M4A [periplasm] => H+ [cytosol] + Tolfenamic Acid M4A [cytosol]

1060. N-(2-Methyl-3- Chloro-4-Hydroxyphenyl)-Anthranilic Acid  diffusion extracellular to periplasm
   N-(2-Methyl-3- Chloro-4-Hydroxyphenyl)-Anthranilic Acid [extracellular space] <=> N-(2-Methyl-3- Chloro-4-Hydroxyphenyl)-Anthranilic Acid [periplasm]

1061. Glucuronate transport in via proton symport N-(2-Methyl-3- Chloro-4-Hydroxyphenyl)-Anthranilic Acid, periplasmatic
   H+ [periplasm] + N-(2-Methyl-3- Chloro-4-Hydroxyphenyl)-Anthranilic Acid [periplasm] => H+ [cytosol] + N-(2-Methyl-3- Chloro-4-Hydroxyphenyl)-Anthranilic Acid [cytosol]

1062. Tolfenamic Acid M5A diffusion extracellular to periplasm
   Tolfenamic Acid M5A [extracellular space] <=> Tolfenamic Acid M5A [periplasm]

1063. Glucuronate transport in via proton symport Tolfenamic Acid M5A, periplasmatic
   H+ [periplasm] + Tolfenamic Acid M5A [periplasm] => H+ [cytosol] + Tolfenamic Acid M5A [cytosol]

1064. Tolfenamic Acid M5B diffusion extracellular to periplasm
   Tolfenamic Acid M5B [extracellular space] <=> Tolfenamic Acid M5B [periplasm]

1065. Glucuronate transport in via proton symport Tolfenamic Acid M5B, periplasmatic
   H+ [periplasm] + Tolfenamic Acid M5B [periplasm] => H+ [cytosol] + Tolfenamic Acid M5B [cytosol]

1066. N-(2-Methyl-3-Chloro-5-Hydroxyphenyl)-Anthranilic Acid  diffusion extracellular to periplasm
   N-(2-Methyl-3-Chloro-5-Hydroxyphenyl)-Anthranilic Acid [extracellular space] <=> N-(2-Methyl-3-Chloro-5-Hydroxyphenyl)-Anthranilic Acid [periplasm]

1067. Glucuronate transport in via proton symport N-(2-Methyl-3-Chloro-5-Hydroxyphenyl)-Anthranilic Acid, periplasmatic
   H+ [periplasm] + N-(2-Methyl-3-Chloro-5-Hydroxyphenyl)-Anthranilic Acid [periplasm] => H+ [cytosol] + N-(2-Methyl-3-Chloro-5-Hydroxyphenyl)-Anthranilic Acid [cytosol]

1068. beta-glucuronidase reaction product export N-(2-Methyl-3-Chloro-5-Hydroxyphenyl)-Anthranilic Acid, periplasmatic
   N-(2-Methyl-3-Chloro-5-Hydroxyphenyl)-Anthranilic Acid [cytosol] => N-(2-Methyl-3-Chloro-5-Hydroxyphenyl)-Anthranilic Acid [periplasm]

1069. N-(2-Carboxy-3-Chlorophenyl)-Anthranilic Acid  diffusion extracellular to periplasm
   N-(2-Carboxy-3-Chlorophenyl)-Anthranilic Acid [extracellular space] <=> N-(2-Carboxy-3-Chlorophenyl)-Anthranilic Acid [periplasm]

1070. Glucuronate transport in via proton symport N-(2-Carboxy-3-Chlorophenyl)-Anthranilic Acid, periplasmatic
   H+ [periplasm] + N-(2-Carboxy-3-Chlorophenyl)-Anthranilic Acid [periplasm] => H+ [cytosol] + N-(2-Carboxy-3-Chlorophenyl)-Anthranilic Acid [cytosol]

1071. N-(2-Methyl-3-Chloro-4-Metoxyphenyl)-Anthranilic Acid  diffusion extracellular to periplasm
   N-(2-Methyl-3-Chloro-4-Metoxyphenyl)-Anthranilic Acid [extracellular space] <=> N-(2-Methyl-3-Chloro-4-Metoxyphenyl)-Anthranilic Acid [periplasm]

1072. Glucuronate transport in via proton symport N-(2-Methyl-3-Chloro-4-Metoxyphenyl)-Anthranilic Acid, periplasmatic
   H+ [periplasm] + N-(2-Methyl-3-Chloro-4-Metoxyphenyl)-Anthranilic Acid [periplasm] => H+ [cytosol] + N-(2-Methyl-3-Chloro-4-Metoxyphenyl)-Anthranilic Acid [cytosol]

1073. beta-glucuronidase reaction product export Tolfenamic Acid, periplasmatic
   Tolfenamic Acid [cytosol] => Tolfenamic Acid [periplasm]

1074. Tolfenamic Acid diffusion extracellular to periplasm
   Tolfenamic Acid [extracellular space] <=> Tolfenamic Acid [periplasm]

1075. Telmisartan Glucuronide diffusion extracellular to periplasm
   Telmisartan Glucuronide [extracellular space] <=> Telmisartan Glucuronide [periplasm]

1076. Glucuronate transport in via proton symport Telmisartan Glucuronide, periplasmatic
   H+ [periplasm] + Telmisartan Glucuronide [periplasm] => H+ [cytosol] + Telmisartan Glucuronide [cytosol]

1077. beta-glucuronidase reaction product export Telmisartan, periplasmatic
   Telmisartan [cytosol] => Telmisartan [periplasm]

1078. Telmisartan diffusion extracellular to periplasm
   Telmisartan [extracellular space] <=> Telmisartan [periplasm]

1079. beta-glucuronidase reaction product export thiomethyl-conjugate-acetaminophen, periplasmatic
   thiomethyl-conjugate-acetaminophen [cytosol] => thiomethyl-conjugate-acetaminophen [periplasm]

1080. thiomethyl-conjugate-acetaminophen diffusion extracellular to periplasm
   thiomethyl-conjugate-acetaminophen [extracellular space] <=> thiomethyl-conjugate-acetaminophen [periplasm]

1081. Trimethylamine N-oxide diffusion extracellular to periplasm
   Trimethylamine N-oxide [extracellular space] <=> Trimethylamine N-oxide [periplasm]

1082. trimethylamine diffusion extracellular to periplasm
   trimethylamine [extracellular space] <=> trimethylamine [periplasm]

1083. Tolcapone N-Acetyl Amino Glucuronide diffusion extracellular to periplasm
   Tolcapone N-Acetyl Amino Glucuronide [extracellular space] <=> Tolcapone N-Acetyl Amino Glucuronide [periplasm]

1084. Glucuronate transport in via proton symport Tolcapone N-Acetyl Amino Glucuronide, periplasmatic
   H+ [periplasm] + Tolcapone N-Acetyl Amino Glucuronide [periplasm] => H+ [cytosol] + Tolcapone N-Acetyl Amino Glucuronide [cytosol]

1085. beta-glucuronidase reaction product export Tolcapone N-Acetyl Amino Metabolite, periplasmatic
   Tolcapone N-Acetyl Amino Metabolite [cytosol] => Tolcapone N-Acetyl Amino Metabolite [periplasm]

1086. Tolcapone N-Acetyl Amino Metabolite diffusion extracellular to periplasm
   Tolcapone N-Acetyl Amino Metabolite [extracellular space] <=> Tolcapone N-Acetyl Amino Metabolite [periplasm]

1087. Tolcapone Amine Glucuronide diffusion extracellular to periplasm
   Tolcapone Amine Glucuronide [extracellular space] <=> Tolcapone Amine Glucuronide [periplasm]

1088. Glucuronate transport in via proton symport Tolcapone Amine Glucuronide, periplasmatic
   H+ [periplasm] + Tolcapone Amine Glucuronide [periplasm] => H+ [cytosol] + Tolcapone Amine Glucuronide [cytosol]

1089. beta-glucuronidase reaction product export Tolcapone Amine Derivative, periplasmatic
   Tolcapone Amine Derivative [cytosol] => Tolcapone Amine Derivative [periplasm]

1090. Tolcapone Amine Derivative diffusion extracellular to periplasm
   Tolcapone Amine Derivative [extracellular space] <=> Tolcapone Amine Derivative [periplasm]

1091. Tolcapone 3-Beta-D-Glucuronide diffusion extracellular to periplasm
   Tolcapone 3-Beta-D-Glucuronide [extracellular space] <=> Tolcapone 3-Beta-D-Glucuronide [periplasm]

1092. Glucuronate transport in via proton symport Tolcapone 3-Beta-D-Glucuronide, periplasmatic
   H+ [periplasm] + Tolcapone 3-Beta-D-Glucuronide [periplasm] => H+ [cytosol] + Tolcapone 3-Beta-D-Glucuronide [cytosol]

1093. beta-glucuronidase reaction product export Tolcapone?Ñ?è, periplasmatic
   Tolcapone [cytosol] => Tolcapone [periplasm]

1094. Tolcapone?Ñ?è diffusion extracellular to periplasm
   Tolcapone [extracellular space] <=> Tolcapone [periplasm]

1095. beta-glucuronidase reaction product export Tempol Hydroxylamine, periplasmatic
   Tempol Hydroxylamine [cytosol] => Tempol Hydroxylamine [periplasm]

1096. Tempol Hydroxylamine diffusion extracellular to periplasm
   Tempol Hydroxylamine [extracellular space] <=> Tempol Hydroxylamine [periplasm]

1097. Tempol 1-O-Glucuronide And 4-O-Glucoside diffusion extracellular to periplasm
   Tempol 1-O-Glucuronide And 4-O-Glucoside [extracellular space] <=> Tempol 1-O-Glucuronide And 4-O-Glucoside [periplasm]

1098. Glucuronate transport in via proton symport Tempol 1-O-Glucuronide And 4-O-Glucoside, periplasmatic
   H+ [periplasm] + Tempol 1-O-Glucuronide And 4-O-Glucoside [periplasm] => H+ [cytosol] + Tempol 1-O-Glucuronide And 4-O-Glucoside [cytosol]

1099. Tempol 4-O-Glucuronide diffusion extracellular to periplasm
   Tempol 4-O-Glucuronide [extracellular space] <=> Tempol 4-O-Glucuronide [periplasm]

1100. Glucuronate transport in via proton symport Tempol 4-O-Glucuronide, periplasmatic
   H+ [periplasm] + Tempol 4-O-Glucuronide [periplasm] => H+ [cytosol] + Tempol 4-O-Glucuronide [cytosol]

1101. beta-glucuronidase reaction product export Tempol 4-O-Glucoside, periplasmatic
   Tempol 4-O-Glucoside [cytosol] => Tempol 4-O-Glucoside [periplasm]

1102. Tempol 4-O-Glucoside diffusion extracellular to periplasm
   Tempol 4-O-Glucoside [extracellular space] <=> Tempol 4-O-Glucoside [periplasm]

1103. Trehalose diffusion extracellular to periplasm
   Trehalose [extracellular space] <=> Trehalose [periplasm]

1104. trehalose transport via PEP:Pyr PTS, periplasmatic, EC 2.7.1.69
   Phosphoenolpyruvate [cytosol] + Trehalose [periplasm] => Pyruvate [cytosol] + alpha,alpha-Trehalose 6-phosphate [cytosol]

1105. L-tryptophan diffusion extracellular to periplasm
   L-tryptophan [extracellular space] <=> L-tryptophan [periplasm]

1106. L-tryptophan reversible transport via proton symport, periplasmatic
   H+ [periplasm] + L-tryptophan [periplasm] <=> H+ [cytosol] + L-tryptophan [cytosol]

1107. thiomethyl-sulphoxide-acetaminophen-glucuronide diffusion extracellular to periplasm
   thiomethyl-sulphoxide-acetaminophen-glucuronide [extracellular space] <=> thiomethyl-sulphoxide-acetaminophen-glucuronide [periplasm]

1108. Glucuronate transport in via proton symport thiomethyl-sulphoxide-acetaminophen-glucuronide, periplasmatic
   H+ [periplasm] + thiomethyl-sulphoxide-acetaminophen-glucuronide [periplasm] => H+ [cytosol] + thiomethyl-sulphoxide-acetaminophen-glucuronide [cytosol]

1109. thiosulfate(2-) diffusion extracellular to periplasm
   thiosulfate(2-) [extracellular space] <=> thiosulfate(2-) [periplasm]

1110. thiosulfate transport via ABC system, periplasmatic, EC 3.6.3.25
   ATP [cytosol] + H2O [cytosol] + thiosulfate(2-) [periplasm] => ADP [cytosol] + H+ [cytosol] + phosphate [cytosol] + thiosulfate(2-) [cytosol]

1111. tetradecanoate (n-C14:0) diffusion extracellular to periplasm
   tetradecanoate (n-C14:0) [extracellular space] <=> tetradecanoate (n-C14:0) [periplasm]

1112. Tetradecanoate transport via proton symport, periplasmatic
   H+ [periplasm] + tetradecanoate (n-C14:0) [periplasm] => H+ [cytosol] + tetradecanoate (n-C14:0) [cytosol]

1113. L-tyrosine diffusion extracellular to periplasm
   L-tyrosine [extracellular space] <=> L-tyrosine [periplasm]

1114. L-tyrosine reversible transport via proton symport, periplasmatic
   H+ [periplasm] + L-tyrosine [periplasm] <=> H+ [cytosol] + L-tyrosine [cytosol]

1115. uracil diffusion extracellular to periplasm
   uracil [extracellular space] <=> uracil [periplasm]

1116. uracil transport in via proton symport, periplasmatic
   H+ [periplasm] + uracil [periplasm] => H+ [cytosol] + uracil [cytosol]

1117. Uridine diffusion extracellular to periplasm
   Uridine [extracellular space] <=> Uridine [periplasm]

1118. Uridine Transport in via Proton Symport Reversible, periplasmatic
   H+ [periplasm] + Uridine [periplasm] <=> H+ [cytosol] + Uridine [cytosol]

1119. Uridine Transport in via Sodium Symport, periplasmatic
   Sodium [periplasm] + Uridine [periplasm] => Sodium [cytosol] + Uridine [cytosol]

1120. L-valine diffusion extracellular to periplasm
   L-valine [extracellular space] <=> L-valine [periplasm]

1121. L-valine transport via ABC system, periplasmatic
   ATP [cytosol] + H2O [cytosol] + L-valine [periplasm] => ADP [cytosol] + H+ [cytosol] + phosphate [cytosol] + L-valine [cytosol]

1122. L-valine reversible transport via proton symport, periplasmatic
   H+ [periplasm] + L-valine [periplasm] <=> H+ [cytosol] + L-valine [cytosol]

1123. Xanthine diffusion extracellular to periplasm
   Xanthine [extracellular space] <=> Xanthine [periplasm]

1124. xanthine transport in via proton symport, periplasmatic
   H+ [periplasm] + Xanthine [periplasm] => H+ [cytosol] + Xanthine [cytosol]

1125. aldehydo-D-xylose diffusion extracellular to periplasm
   aldehydo-D-xylose [extracellular space] <=> aldehydo-D-xylose [periplasm]

1126. D-xylose transport via ABC system, periplasmatic
   ATP [cytosol] + H2O [cytosol] + aldehydo-D-xylose [periplasm] => ADP [cytosol] + H+ [cytosol] + phosphate [cytosol] + aldehydo-D-xylose [cytosol]

1127. D-Xylose Reversible Transport, periplasmatic
   aldehydo-D-xylose [periplasm] <=> aldehydo-D-xylose [cytosol]

1128. Zinc diffusion extracellular to periplasm
   Zinc [extracellular space] <=> Zinc [periplasm]

1129. zinc transport via ABC system, periplasmatic, EC 3.6.3.5
   ATP [cytosol] + H2O [cytosol] + Zinc [periplasm] => ADP [cytosol] + H+ [cytosol] + phosphate [cytosol] + Zinc [cytosol]

Subsystem: Transport, periplasmatic